A KEGG organism pathway
Organism: Bifidobacterium adolescentis BBMN23 (Prokaryotes > Bacteria > Actinomycetota > Bifidobacterium)
Genes are placed on KEGG's reference pathway by orthology. The organism may not use every step.
Only part of this genome's gene assignments is listed here.

Interactions and regulation (reference wiring, genes placed by orthology):
Arbutin/Salicin is linked to BBMN23_0396 [bglF] (relation type not given).
BBMN23_0396 [bglF] is linked to Arbutin 6-phosphate/Salicin 6-phosphate (relation type not given).

Genes:
BBMN23_0396: glucose-specific II BC component [K02757; EC 2.7.1.-]
BBMN23_0189: PTS system, enzyme I [K08483; EC 2.7.3.9]

The pathway described above: Phosphotransferase system (PTS) - Bifidobacterium adolescentis BBMN23
KEGG pathway bado02060
Class: Environmental Information Processing > Membrane transport
